eciCW773-isozyme (HanhanXioyoge/ECOMAP), a genome-scale metabolic model of Corynebacterium glutamicum ATCC 13032: subsystems with one or two reactions
The model file names no subsystems; reactions are grouped by the subsystem or pathway that their identifiers have in BiGG, VMH, KEGG or MetaCyc, so a group may be only a fragment of its pathway.

Nucleotide Metabolism
1. adenylate kinase (ADK2), EC 2.7.4.3
   ATP + dAMP + 0.00613575 prot_pool => ADP + dADP  (cytosol)
   Genes: Cgl0556
2. adenylate kinase (reversible) (ADK2_REV), EC 2.7.4.3
   ADP + dADP + 0.00689194 prot_pool => ATP + dAMP  (cytosol)
   Genes: Cgl0556

Murein Recycling
1. N-Acetyl-D-glucosamine(anhydrous)N-Acetylmuramyl-tetrapeptide amidase (AGM4PApp)
   N-Acetyl-D-glucosamine(anhydrous)N-Acetylmuramyl-tetrapeptide + H2O + 0.404345 prot_pool => L-alanine-D-glutamate-meso-2,6-diaminoheptanedioate-D-alanine + N-Acetyl-D-glucosamine(anhydrous)N-Acetylmuramic acid  (cytosol)
   Genes: Cgl0686

Biomass and maintenance functions
1. ATP maintenance requirement (ATPM), EC 3.6.1.15, 3.6.1.3, 3.6.1.5
   ATP + H2O => ADP + H+ + Phosphate  (cytosol)
2. nucleoside-triphosphatase (ATP) (NTP1), EC 3.6.1.15
   ATP + H2O => ADP + H+ + Phosphate  (cytosol)

Glycine, serine and threonine metabolism
1. betaine-aldehyde dehydrogenase (BETALDHx), EC 1.2.1.8
   Betaine aldehyde + H2O + Nicotinamide adenine dinucleotide + 1.60129 prot_pool => Glycine betaine + 2 H+ + Nicotinamide adenine dinucleotide - reduced  (cytosol)
   Genes: Cgl0546

Alternate Carbon and Nitrogen source, Amines and Polyamines Metabolism
1. betaine-aldehyde dehydrogenase (BETALDHy), EC 1.2.1.8
   Betaine aldehyde + H2O + Nicotinamide adenine dinucleotide phosphate + 1.6844 prot_pool => Glycine betaine + 2 H+ + Nicotinamide adenine dinucleotide phosphate - reduced  (cytosol)
   Genes: Cgl0546

Fatty acid biosynthesis
1. Biotin carboxylase (BTNC), EC 6.3.4.14, 6.4.1.1
   ATP + Holo-[carboxylase] + CO2 + H2O => ADP + carboxybiotin-carboxyl-carrier protein + 2 H+ + Phosphate  (cytosol)

ROS Detoxification
1. catalase (CAT), EC 1.11.1.6
   2 Hydrogen peroxide + 5.61641e-06 prot_pool => 2 H2O + O2  (cytosol)
   Genes: Cgl0255 Closed in the default model.
2. superoxide dismutase (SPODM), EC 1.15.1.1
   2 H+ + 2 Superoxide anion + 6.13944e-05 prot_pool => Hydrogen peroxide + O2  (cytosol)
   Genes: Cgl2927 Closed in the default model.

Glyoxylate Metabolism
1. glycerate kinase (GLYCK), EC 2.7.1.31
   ATP + (R)-Glycerate + 0.0129524 prot_pool => 3-Phospho-D-glycerate + ADP + H+  (cytosol)
   Genes: Cgl2081

Methylglyoxal Metabolism
1. hydroxyacylglutathione hydrolase (GLYOX), EC 3.1.2.6
   H2O + (R)-S-Lactoylglutathione + 0.00378541 prot_pool => Reduced glutathione + H+ + D-Lactate  (cytosol)
   Genes: Cgl0052
2. lactoylglutathione lyase (LGTHL), EC 4.4.1.5
   Reduced glutathione + Methylglyoxal + 0.00243056 prot_pool => (R)-S-Lactoylglutathione  (cytosol)
   Genes: Cgl0940

Butanoate metabolism
1. HCO3 equilibration reaction (HCO3E), EC 4.2.1.1
   CO2 + H2O + 1.40328e-06 prot_pool => H+ + Bicarbonate  (cytosol)
   Genes: Cgl2670
2. HCO3 equilibration reaction (reversible) (HCO3E_REV), EC 4.2.1.1
   H+ + Bicarbonate + 1.40328e-06 prot_pool => CO2 + H2O  (cytosol)
   Genes: Cgl2670

Inositol phosphate metabolism
1. myo-inositol 1-phosphate synthase (MI1PS), EC 5.5.1.4
   D-Glucose 6-phosphate + 1.13492 prot_pool => 1D-myo-Inositol 3-phosphate  (cytosol)
   Genes: Cgl2996

Respiration
1. polyphosphate kinase (PPKr), EC 2.7.4.1
   ATP + Phosphate => ADP + Diphosphate  (cytosol)
2. polyphosphate kinase (reversible) (PPKr_REV), EC 2.7.4.1
   ADP + Diphosphate => ATP + Phosphate  (cytosol)

Sulfur metabolism
1. sulfite reductase (NADPH2) (SULRi), EC 1.8.2.2
   5 H+ + 3 Nicotinamide adenine dinucleotide phosphate - reduced + Sulfite + 0.000125692 prot_pool => 3 H2O + Hydrogen sulfide + 3 Nicotinamide adenine dinucleotide phosphate  (cytosol)
   Genes: Cgl2817 and Cgl2818